Pan_Lac_Representatives-bigg2-Ila (Chrats-Melkonian/mi_cheese): Pyruvate metabolism
Organism: an organism or community that the file does not name
7 reactions and 13 genes.

1. L-lactate dehydrogenase, EC 1.1.1.27
   NAD+ + L-Lactate ⇌ Pyruvate + H+ + NADH  (cytosol)
   Genes: OG597_CHCC7249_02137 or OG243_CHCC12001_01653 or OG1296_CHCC12087_02211

2. Pyruvate formate lyase, EC 2.3.1.54
   Pyruvate + CoA ⇌ Acetyl-CoA + Formate  (cytosol)
   Genes: OG394_CHCC6086_00987 and OG702_NP_267970.1

3. Phosphotransacetylase, EC 2.3.1.8
   Acetyl-CoA + Phosphate ⇌ Acetyl phosphate + CoA  (cytosol)
   Genes: OG242_NP_267815.1

4. Pyruvate dehydrogenase, EC 1.2.1.-, 1.2.1.51, 1.2.4.1, 1.8.1.4, 2.3.1.12
   Pyruvate + NAD+ + CoA → Acetyl-CoA + CO2 + NADH  (cytosol)
   Genes: OG241_CHCC3053_04741 and OG439_CHCC12001_01754 and OG218_CHCC3370_00606 and OG169_CHCC11547_00640 Closed in the default model.

5. Pyruvate oxidase
   Pyruvate + Phosphate + O2 + H+ → Acetyl phosphate + CO2 + Hydrogen peroxide  (cytosol)
   Genes: OG2664_CHCC11806_01446

6. Pyruvate carboxylase, EC 6.4.1.1
   Pyruvate + ATP + Bicarbonate → Phosphate + ADP + Oxaloacetate + H+  (cytosol)
   Genes: OG115_CHCC3053_02293

7. Pyruvate kinase, EC 2.7.1.40
   Phosphoenolpyruvate + H+ + ADP → Pyruvate + ATP  (cytosol)
   Genes: OG451_CHCC5614_00183

Genes: OG394_CHCC6086_00987, OG702_NP_267970.1, OG241_CHCC3053_04741, OG439_CHCC12001_01754, OG218_CHCC3370_00606, OG169_CHCC11547_00640, OG2664_CHCC11806_01446, OG242_NP_267815.1, OG115_CHCC3053_02293, OG597_CHCC7249_02137, OG243_CHCC12001_01653, OG1296_CHCC12087_02211, OG451_CHCC5614_00183